Generated by homology with MetaCyc database (JunGeng/Microbiota-D3): starch biosynthesis
Organism: an organism or community that the file does not name
3 reactions and 4 genes.

1. ADP-glucose pyrophosphorylase;glucose 1-phosphate adenylyltransferase;glucose-1-phosphate adenylyltransferase (GLUC1PADENYLTRANS-RXN), EC 2.7.7.27
   ATP + alpha-D-glucopyranose 1-phosphate + H+ -> ADP-alpha-D-glucose + diphosphate  (system)
   Genes: WP_004610161.1 or WP_039904416.1
   Rhea 12121; KEGG R00948

2. phosphoglucomutase;alpha-phosphoglucomutase (PHOSPHOGLUCMUT-RXN), EC 5.4.2.2
   alpha-D-glucopyranose 1-phosphate <-> D-glucose-6-phosphate  (system)
   Genes: WP_004608951.1
   Rhea 23539; KEGG R00959

3. phosphohexose isomerase;phosphoglucose isomerase;glucose-6-phosphate isomerase;Glucose-6-phosphate isomerase;glucose 6-phosphate isomerase (PGLUCISOM-RXN), EC 5.3.1.9
   D-glucose-6-phosphate <-> beta-D-fructofuranose 6-phosphate  (system)
   Genes: WP_004608833.1
   Rhea 11819; KEGG R00771